MetaCyc:L-arginine biosynthesis II (acetyl cycle) in an organism or community that the file does not name
Subsystem of Model Exported from COBRA Toolbox (emilpaulitz/PCM), a genome-scale metabolic model of an organism or community that the file does not name. It holds 20 reactions and 13 genes.

reaction | equation | compartment | EC | gene rule | PMID
CBPS_h_EXP_1: CBP synthase | H2O, water + 2 Adenosine 5-triphosphate + Glutamine + Bicarbonate + 3.20594 prot_G00131 + 1.16155 prot_G00727 -> 2 Adenosine 5-diphosphate + Orthophosphate + Glutamate + 2 H+, proton + Carbamoyl phosphate | chloroplast | 6.3.5.5 | ATAre_6_1G36500 and ATAre_6_3G27200 | -
R02649_REV: ATP:N-acetyl-L-glutamate 5-phosphotransferase (reversible) | Adenosine 5-diphosphate + N-Acetyl-L-glutamate 5-phosphate + 0.04492 prot_G00671 -> Adenosine 5-triphosphate + H+, proton + N-Acetyl-L-glutamate | chloroplast | 2.7.2.8 | ATAre_6_3G52520 | -
CBPS_h_EXP_2: CBP synthase | H2O, water + 2 Adenosine 5-triphosphate + Glutamine + Bicarbonate + 3.20594 prot_G00131 + 1.25706 prot_G00906 -> 2 Adenosine 5-diphosphate + Orthophosphate + Glutamate + 2 H+, proton + Carbamoyl phosphate | chloroplast | 6.3.5.5 | ATAre_6_1G36500 and ATAre_6_3G36580 | -
GlnS_h: Gln synthetase | Adenosine 5-triphosphate + Glutamate + Ammonia + 1.55063 prot_G01522 -> Adenosine 5-diphosphate + Orthophosphate + Glutamine + H+, proton | chloroplast | 6.3.1.2 | ATAre_6_5G35690 | -
R00259_EXP_1: acetyl-CoA:L-glutamate N-acetyltransferase | [FA0705] CoA 2:0 [Acetyl coenzyme A] + Glutamate + H+, proton + 23.9241 prot_Q84JF4 -> N-Acetyl-L-glutamate + CoA | chloroplast | 2.3.1.1 | At2g22910 | -
R00259_REV_EXP_1: acetyl-CoA:L-glutamate N-acetyltransferase (reversible) | N-Acetyl-L-glutamate + CoA + 23.9241 prot_Q84JF4 -> [FA0705] CoA 2:0 [Acetyl coenzyme A] + Glutamate + H+, proton | chloroplast | 2.3.1.1 | At2g22910 | -
R00259_EXP_2: acetyl-CoA:L-glutamate N-acetyltransferase | [FA0705] CoA 2:0 [Acetyl coenzyme A] + Glutamate + H+, proton + 17.3483 prot_Q9ZUR7 -> N-Acetyl-L-glutamate + CoA | chloroplast | 2.3.1.1 | At2g37500 | -
R00259_REV_EXP_2: acetyl-CoA:L-glutamate N-acetyltransferase (reversible) | N-Acetyl-L-glutamate + CoA + 17.3483 prot_Q9ZUR7 -> [FA0705] CoA 2:0 [Acetyl coenzyme A] + Glutamate + H+, proton | chloroplast | 2.3.1.1 | At2g37500 | -
R00259_EXP_3: acetyl-CoA:L-glutamate N-acetyltransferase | [FA0705] CoA 2:0 [Acetyl coenzyme A] + Glutamate + H+, proton + 24.0011 prot_B5X4Z4 -> N-Acetyl-L-glutamate + CoA | chloroplast | 2.3.1.1 | At4g37670 | -
R00259_REV_EXP_3: acetyl-CoA:L-glutamate N-acetyltransferase (reversible) | N-Acetyl-L-glutamate + CoA + 24.0011 prot_B5X4Z4 -> [FA0705] CoA 2:0 [Acetyl coenzyme A] + Glutamate + H+, proton | chloroplast | 2.3.1.1 | At4g37670 | -
R02283_REV: N2-Acetyl-L-ornithine:2-oxoglutarate aminotransferase (reversible) | Glutamate + N-Acetyl-L-glutamate 5-semialdehyde + 7.26935 prot_G00272 -> alpha-Ketoglutarate, 2-Oxoglutarate + H+, proton + N-Acetylornithine | chloroplast | 2.6.1.11 | ATAre_6_1G72020 | -
R02283: N2-Acetyl-L-ornithine:2-oxoglutarate aminotransferase | alpha-Ketoglutarate, 2-Oxoglutarate + H+, proton + N-Acetylornithine + 7.26935 prot_G00272 -> Glutamate + N-Acetyl-L-glutamate 5-semialdehyde | chloroplast | 2.6.1.11 | ATAre_6_1G72020 | -
R03443: N-acetyl-L-glutamate-5-semialdehyde:NADP+ 5-oxidoreductase (phosphrylating) | NADP+ + Orthophosphate + H+, proton + N-Acetyl-L-glutamate 5-semialdehyde + 6.94374 prot_G00598 -> NADPH + N-Acetyl-L-glutamate 5-phosphate | chloroplast | 1.2.1.38 | ATAre_6_2G19740 | -
R03443_REV: N-acetyl-L-glutamate-5-semialdehyde:NADP+ 5-oxidoreductase (phosphrylating) (reversible) | NADPH + N-Acetyl-L-glutamate 5-phosphate + 6.94374 prot_G00598 -> NADP+ + Orthophosphate + H+, proton + N-Acetyl-L-glutamate 5-semialdehyde | chloroplast | 1.2.1.38 | ATAre_6_2G19740 | -
R01086_REV: 2-(Nomega-L-arginino)succinate arginine-lyase (fumarate-forming) (reversible) | L-Arginine + 2 H+, proton + Fumarate + 0.00456731 prot_G01498 -> N-(L-Arginino)succinate | chloroplast | 4.3.2.1 | ATAre_6_5G19180 | -
R01086: 2-(Nomega-L-arginino)succinate arginine-lyase (fumarate-forming) | N-(L-Arginino)succinate + 0.00456731 prot_G01498 -> L-Arginine + 2 H+, proton + Fumarate | chloroplast | 4.3.2.1 | ATAre_6_5G19180 | -
R02649: ATP:N-acetyl-L-glutamate 5-phosphotransferase | Adenosine 5-triphosphate + H+, proton + N-Acetyl-L-glutamate + 0.04492 prot_G00671 -> Adenosine 5-diphosphate + N-Acetyl-L-glutamate 5-phosphate | chloroplast | 2.7.2.8 | ATAre_6_3G52520 | -
R01398: Carbamoyl-phosphate:L-ornithine carbamoyltransferase | L-Ornithine + Carbamoyl phosphate + 0.0126741 prot_G00069 -> Orthophosphate + L-Citrulline | chloroplast | 2.1.3.3 | ATAre_6_1G66940 | -
R01398_REV: Carbamoyl-phosphate:L-ornithine carbamoyltransferase (reversible) | Orthophosphate + L-Citrulline + 0.105617 prot_G00069 -> L-Ornithine + Carbamoyl phosphate | chloroplast | 2.1.3.3 | ATAre_6_1G66940 | -
R01954: L-Citrulline:L-aspartate ligase (AMP-forming) | Adenosine 5-triphosphate + Aspartate + L-Citrulline + 0.723684 prot_G01142 -> Adenosine 5-monophosphate + Diphosphate, Pyrophosphate + N-(L-Arginino)succinate | chloroplast | 6.3.4.5 | ATAre_6_4G31800 | -

Genes: ATAre_6_1G36500, ATAre_6_3G27200, ATAre_6_3G36580, ATAre_6_5G35690, At2g22910, At2g37500, At4g37670, ATAre_6_5G19180, ATAre_6_1G66940, ATAre_6_4G31800, ATAre_6_1G72020, ATAre_6_3G52520, ATAre_6_2G19740